Serine Biosynthesis and Metabolism (SMP0399786)

Organism: Prevotella veroralis DSM 19559 = JCM 6290
Category: Metabolite Pathway / Metabolic
Propagated by homology from SMP0000829

Description
Serine biosynthesis is a major metabolic pathway in E. coli. Its end product, serine, is not only used in protein synthesis, but also as a precursor for the biosynthesis of glycine, cysteine, tryptophan, and phospholipids. In addition, it directly or indirectly serves as a source of one-carbon units for the biosynthesis of various compounds. The biosynthesis of serine starts with 3-phosphoglyceric acid being metabolized by a NAD driven D-3-phosphoglycerate dehydrogenase / α-ketoglutarate reductase resulting in the release of a NADH, a hydrogen ion and a phosphohydroxypyruvic acid. The latter compound then interacts with an L-glutamic acid through a 3-phosphoserine aminotransferase / phosphohydroxythreonine aminotransferase resulting in oxoglutaric acid and DL-D-phosphoserine. The DL-D-phosphoserine can also be imported into the cytoplasm through a phosphonate ABC transporter. The DL-D-phosphoserine is dephosphorylated by interacting with a water molecule through a phosphoserine phosphatase resulting in the release of a phosphate and an L-serine L-serine is then metabolized by being dehydrated through either a L-serine dehydratase 2 or a L-serine dehydratase 1 resulting in the release of a water molecule, a hydrogen ion and a 2-aminoacrylic acid. The latter compound is an isomer of a 2-iminopropanoate which reacts spontaneously with a water molecule and a hydrogen ion resulting in the release of Ammonium and pyruvic acid. Pyruvic acid then interacts with a coenzyme A through a NAD driven pyruvate dehydrogenase complex resulting in the release of a NADH, a carbon dioxide and an acetyl-CoA.